Gut microbiome atlas model msp_1111: Biotin metabolism
Organism: [Clostridium] sp. CAG:568 (metagenomic species pangenome msp_1111)
3 reactions.
The model file names no subsystems; reactions are grouped by the subsystem or pathway that their identifiers have in BiGG, VMH, KEGG or MetaCyc, so a group may be only a fragment of its pathway.

1. Biotin:CoA ligase (AMP-forming) (rxn00792), EC 6.2.1.11, 6.3.4.9, 6.3.4.10, 6.3.4.11, 6.3.4.15
   PPi + Biotinyl-5-AMP => ATP + H+ + BIOT  (cytosol)

2. 6-Carboxyhexanoyl-CoA:L-alanine C-carboxyhexanoyltransferase (rxn02297), EC 2.3.1.47
   L-Alanine + H+ + Pimeloyl-CoA => CoA + CO2 + 8-Amino-7-oxononanoate  (cytosol)

3. Biotinyl-5'-AMP:apo-[carboxylase] ligase (AMP-forming) (rxn06864), EC 6.3.4.9, 6.3.4.10, 6.3.4.11, 6.3.4.15
   Biotinyl-5-AMP + Apo-[carboxylase] => AMP + Holo-[carboxylase]  (cytosol)